Citrate cycle (TCA cycle) in Xanthomonas axonopodis pv. citrumelo F1
Subsystem of Path2Models BMID000000140225, a genome-scale metabolic model of Xanthomonas axonopodis pv. citrumelo F1. It holds 25 reactions and 27 genes.
The model assigns no subsystems; reactions are grouped by the KEGG pathway of their KEGG reaction, so a group may be only a fragment of its pathway. Arrows are two-way because the pipeline did not curate directions.

1. oxalosuccinate carboxy-lyase (2-oxoglutarate-forming), EC 1.1.1.41, 1.1.1.42, 4.1.1.-
   H(+) + oxalatosuccinate(3-) <-> CO(2) + 2-oxoglutarate  (intracellular)
   Genes: XACM_3737 or XACM_1027

2. R00621, EC 1.2.4.2
   2 H(+) + 2-oxoglutarate + Thiamine diphosphate <-> CO(2) + 3-Carboxy-1-hydroxypropyl-ThPP  (intracellular)
   Genes: XACM_1506 or XACM_1504 or XACM_1505 or XACM_3554

3. R03316, EC 1.2.4.2
   [Dihydrolipoyllysine-residue succinyltransferase] S-succinyldihydrolipoyllysine + Thiamine diphosphate <-> 3-Carboxy-1-hydroxypropyl-ThPP + Enzyme N6-(lipoyl)lysine  (intracellular)
   Genes: XACM_1506 or XACM_1504 or XACM_1505 or XACM_3554

4. R03270, EC 1.2.4.1
   H(+) + [Dihydrolipoyllysine-residue acetyltransferase] S-acetyldihydrolipoyllysine + Thiamine diphosphate <-> 2-Hydroxyethyl-ThPP + Enzyme N6-(lipoyl)lysine  (intracellular)
   Genes: XACM_0438 or XACM_0439 or XACM_0567 or XACM_0436 or XACM_1504 or XACM_3554 or XACM_3556

5. pyruvate:thiamin diphosphate acetaldehydetransferase (decarboxylating), EC 1.2.4.1, 2.2.1.6, 4.1.1.1
   H(+) + H(+) + pyruvate + Thiamine diphosphate <-> CO(2) + 2-Hydroxyethyl-ThPP  (intracellular)
   Genes: XACM_0438 or XACM_0439 or XACM_0567 or XACM_3344 or XACM_3345 or XACM_0436 or XACM_1504 or XACM_3554 or XACM_3556

6. Isocitrate:NAD+ oxidoreductase (decarboxylating), EC 1.1.1.286, 1.1.1.41
   NAD(+) + isocitrate(3-) <-> NADH(2-) + CO(2) + 2-oxoglutarate  (intracellular)
   Genes: XACM_1027 or XACM_3737

7. 2-oxoglutarate:ferredoxin oxidoreductase (decarboxylating), EC 1.2.7.3
   2 H(+) + CO(2) + 2 reduced ferredoxin + succinyl-CoA(5-) <-> CoA + 2 oxidized ferredoxin + 2-oxoglutarate  (intracellular)
   Genes: XACM_1504 or XACM_1505 or XACM_1506 or XACM_3554

8. pyruvate:ferredoxin 2-oxidoreductase (CoA-acetylating), EC 1.2.7.-, 1.2.7.1
   H(+) + CO(2) + reduced ferredoxin + acetyl-CoA(4-) <-> CoA + oxidized ferredoxin + pyruvate  (intracellular)
   Genes: XACM_0436 or XACM_0438 or XACM_0439 or XACM_0567 or XACM_1504 or XACM_3554 or XACM_3556

9. ATP:oxaloacetate carboxy-lyase (transphosphorylating;phosphoenolpyruvate-forming), EC 4.1.1.49
   CO(2) + ADP + phosphoenolpyruvate <-> ATP + oxaloacetate  (intracellular)
   Genes: XACM_0802

10. acetyl-CoA:oxaloacetate C-acetyltransferase (thioester-hydrolysing), EC 2.3.3.1, 2.3.3.3, 4.1.3.7
   H2O + acetyl-CoA(4-) + oxaloacetate <-> H(+) + CoA + citrate  (intracellular)
   Genes: XACM_3276

11. citrate hydro-lyase (cis-aconitate-forming), EC 4.2.1.3, 4.2.1.4
   H2O + cis-aconitate(3-) <-> citrate  (intracellular)
   Genes: XACM_1105 or XACM_1904 or XACM_1907

12. acetyl-CoA:oxaloacetate C-acetyltransferase [(pro-S)-carboxymethyl-forming, ADP-phosphorylating], EC 2.3.3.8, 4.1.3.6
   CoA + citrate + ATP <-> acetyl-CoA(4-) + oxaloacetate + ADP + phosphate  (intracellular)
   Genes: XACM_3276

13. acetyl-CoA:enzyme N6-(dihydrolipoyl)lysine S-acetyltransferase, EC 2.3.1.12
   dihydrolipoylprotein + acetyl-CoA(4-) <-> CoA + [Dihydrolipoyllysine-residue acetyltransferase] S-acetyldihydrolipoyllysine  (intracellular)
   Genes: XACM_0436 or XACM_3556 or XACM_0438 or XACM_0439 or XACM_0567 or XACM_1504 or XACM_3554

14. (S)-malate:NAD+ oxidoreductase, EC 1.1.1.299, 1.1.1.37, 1.1.1.38
   H(+) + NADH(2-) + oxaloacetate <-> NAD(+) + (S)-malate  (intracellular)
   Genes: XACM_0988

15. (S)-malate hydro-lyase (fumarate-forming), EC 4.2.1.2
   H2O + fumarate(2-) <-> (S)-malate  (intracellular)
   Genes: XACM_1449 or XACM_1513

16. enzyme N6-(dihydrolipoyl)lysine:NAD+ oxidoreductase, EC 1.8.1.4
   H(+) + NADH(2-) + Enzyme N6-(lipoyl)lysine <-> dihydrolipoylprotein + NAD(+)  (intracellular)
   Genes: XACM_1504 or XACM_3554 or XACM_1505 or XACM_1506 or XACM_0436 or XACM_0438 or XACM_0439 or XACM_0567 or XACM_3556

17. succinyl-CoA:enzyme N6-(dihydrolipoyl)lysine S-succinyltransferase, EC 2.3.1.61
   dihydrolipoylprotein + succinyl-CoA(5-) <-> CoA + [Dihydrolipoyllysine-residue succinyltransferase] S-succinyldihydrolipoyllysine  (intracellular)
   Genes: XACM_1505 or XACM_1504 or XACM_1506 or XACM_3554

18. GTP:oxaloacetate carboxy-lyase (adding GTP;phosphoenolpyruvate-forming), EC 4.1.1.32
   H(+) + oxaloacetate + GTP <-> CO(2) + GDP(2-) + phosphoenolpyruvate  (intracellular)
   Genes: XACM_0802

19. ITP:oxaloacetate carboxy-lyase (adding ITP; phosphoenolpyruvate-forming), EC 4.1.1.32, 4.1.1.49
   H(+) + CO(2) + phosphoenolpyruvate + IDP <-> ITP(3-) + oxaloacetate  (intracellular)
   Genes: XACM_0802

20. Succinate:CoA ligase (IDP-forming), EC 6.2.1.4
   H(+) + phosphate + IDP + succinyl-CoA(5-) <-> CoA + succinate(2-) + ITP(3-)  (intracellular)
   Genes: XACM_3133 or XACM_3134

21. Succinate:CoA ligase (ADP-forming), EC 6.2.1.4, 6.2.1.5
   ADP + phosphate + succinyl-CoA(5-) <-> CoA + succinate(2-) + ATP  (intracellular)
   Genes: XACM_3133 or XACM_3134

22. Succinate:CoA ligase (GDP-forming), EC 6.2.1.4
   H(+) + CoA + succinate(2-) + GTP <-> GDP(2-) + phosphate + succinyl-CoA(5-)  (intracellular)
   Genes: XACM_3133 or XACM_3134

23. Succinate:ubiquinone oxidoreductase, EC 1.3.5.1
   succinate(2-) + Ubiquinone <-> Ubiquinol + fumarate(2-)  (intracellular)
   Genes: XACM_2182 or XACM_2183 or XACM_2184 or XACM_2186

24. Isocitrate:NADP+ oxidoreductase, EC 1.1.1.42
   H(+) + oxalatosuccinate(3-) + NADPH <-> NADP(+) + isocitrate(3-)  (intracellular)
   Genes: XACM_3737 or XACM_1027

25. isocitrate hydro-lyase (cis-aconitate-forming), EC 4.2.1.3
   H2O + cis-aconitate(3-) <-> isocitrate(3-)  (intracellular)
   Genes: XACM_1105 or XACM_1904 or XACM_1907